Porphyrin metabolism in Homo sapiens
Subsystem of ecModel_batch (SysBioChalmers/EnzymeConstrained_humanModels), a genome-scale metabolic model of Homo sapiens. It holds 27 reactions and 15 genes.

1. (arm)
   2-amino-3-oxoadipate + H+ → pmet_HMR_4657  (mitochondria)
   Genes: ALAS1 or CPNE7

2. (No1)
   0.00030193 prot_P13196 [extracellular] + pmet_HMR_4657 [mitochondria] → 5-aminolevulinate [mitochondria] + CO2 [mitochondria]
   Genes: ALAS1

3. (No2)
   0.00030193 prot_Q9UBL6 [extracellular] + pmet_HMR_4657 [mitochondria] → 5-aminolevulinate [mitochondria] + CO2 [mitochondria]
   Genes: CPNE7

4. (No1)
   2 5-aminolevulinate [cytosol] + 7.8324e-05 prot_P13716 [extracellular] → H+ [cytosol] + 2 H2O [cytosol] + porphobilinogen [cytosol]
   Genes: ALAD

5. (No1)
   H2O [cytosol] + 4 porphobilinogen [cytosol] + 0.0044444 prot_P08397 [extracellular] → 4 H+ [cytosol] + hydroxymethylbilane [cytosol] + 4 NH3 [cytosol]
   Genes: HMBS

6. (reversible)
   hydroxymethylbilane → H2O + uroporphyrinogen I  (cytosol)

7. HMR 4771
   H2O + uroporphyrinogen I → hydroxymethylbilane  (cytosol)

8. (No1)
   hydroxymethylbilane [cytosol] + 3.1211e-07 prot_P10746 [extracellular] → H2O [cytosol] + uroporphyrinogen III [cytosol]
   Genes: UROS

9. (No1)
   4 H+ [cytosol] + uroporphyrinogen III [cytosol] + 0.00087627 prot_P06132 [extracellular] → 4 CO2 [cytosol] + coproporphyrinogen III [cytosol]
   Genes: UROD

10. (reversible)
   coproporphyrinogen III → coproporphyrin III + 6 H+  (cytosol)

11. HMR_4770
   coproporphyrin III + 6 H+ → coproporphyrinogen III  (cytosol)

12. (No1)
   coproporphyrinogen III [cytosol] + 2 H+ [cytosol] + O2 [cytosol] + 0.01634 prot_P36551 [extracellular] → 2 CO2 [cytosol] + 2 H2O [cytosol] + protoporphyrinogen IX [cytosol]
   Genes: CPOX

13. (No1)
   3 O2 [cytosol] + protoporphyrinogen IX [cytosol] + 0.0055556 prot_P50336 [extracellular] → 3 H2O2 [cytosol] + protoporphyrin [cytosol]
   Genes: PPOX

14. (No1)
   4 H+ [cytosol] + uroporphyrinogen I [cytosol] + 0.00087627 prot_P06132 [extracellular] → 4 CO2 [cytosol] + coproporphyrinogen I [cytosol]
   Genes: UROD

15. (No1)
   3 O2 [mitochondria] + protoporphyrinogen IX [mitochondria] + 0.0055556 prot_P50336 [extracellular] → 3 H2O2 [mitochondria] + protoporphyrin [mitochondria]
   Genes: PPOX

16. (No1)
   Fe2+ [mitochondria] + protoporphyrin [mitochondria] + 0.0027778 prot_P22830 [extracellular] → 2 H+ [cytosol] + heme [mitochondria]
   Genes: FECH

17. (arm)
   biliverdin + H+ + NADH → pmet_HMR_4764  (cytosol)
   Genes: BLVRB or BLVRA

18. (No1)
   pmet_HMR_4764 [cytosol] + 2.9301e-06 prot_P30043 [extracellular] → bilirubin [cytosol] + NAD+ [cytosol]
   Genes: BLVRB

19. (No2)
   pmet_HMR_4764 [cytosol] + 2.9301e-06 prot_P53004 [extracellular] → bilirubin [cytosol] + NAD+ [cytosol]
   Genes: BLVRA

20. (arm)
   biliverdin + H+ + NADPH → pmet_HMR_8634  (cytosol)
   Genes: BLVRB or BLVRA

21. (No1)
   2.9301e-06 prot_P30043 [extracellular] + pmet_HMR_8634 [cytosol] → bilirubin [cytosol] + NADP+ [cytosol]
   Genes: BLVRB

22. (No2)
   2.9301e-06 prot_P53004 [extracellular] + pmet_HMR_8634 [cytosol] → bilirubin [cytosol] + NADP+ [cytosol]
   Genes: BLVRA

23. (arm)
   4 Fe2+ + 4 H+ + O2 → pmet_HMR_3991  (extracellular)
   Genes: HPS3 or FXN or FTH1

24. (No1)
   pmet_HMR_3991 + 0.0022002 prot_Q969F9 → 4 Fe3+ + 2 H2O  (extracellular)
   Genes: HPS3

25. (No1)
   ascorbate + 2 Fe3+ + 3.9911e-07 prot_Q53TN4 → dehydroascorbic acid + 2 Fe2+ + 2 H+  (extracellular)
   Genes: CYBRD1

26. (No2)
   pmet_HMR_3991 + 0.0022002 prot_Q16595 → 4 Fe3+ + 2 H2O  (extracellular)
   Genes: FXN

27. (No3)
   pmet_HMR_3991 + 0.0022002 prot_P02794 → 4 Fe3+ + 2 H2O  (extracellular)
   Genes: FTH1

Genes: HPS3, FXN, FTH1, ALAS1, CPNE7, ALAD, HMBS, UROS, UROD, CPOX, PPOX, FECH, BLVRB, BLVRA, CYBRD1